blankName (saracardoso/Metabolic_Models): Drug metabolism (part 2 of 4)
Organism: Homo sapiens
572 reactions and 55 genes.

148. beta-glucuronidase of rosuvastatin-glucuronide in hepatocytes (MAR12833)
   2 H2O + rosuvastatin-glucuronide => 2 glucuronate + 2 H+ + rosuvastatin  (endoplasmic reticulum)
   Evidence: PMID 14693307, 11256847, 22108655, 11950779, 15801541 Closed in the default model.

149. efflux of thiomethyl-sulphoxide-acetaminophen-glucuronide into hepatic vein (MAR12872)
   ATP [cytosol] + H2O [cytosol] + thiomethyl-sulphoxide-acetaminophen-glucuronide [cytosol] => ADP [cytosol] + H+ [cytosol] + Pi [cytosol] + thiomethyl-sulphoxide-acetaminophen-glucuronide [extracellular]
   Evidence: PMID 1026559, 11215692 Closed in the default model.

150. 3HPVSCOAitm (MAR12895)
   3'-S-hydroxy-pravastatin-CoA [mitochondria] <=> 3'-S-hydroxy-pravastatin-CoA [cytosol]

151. 3HPVSCOAitx (MAR12896)
   3'-S-hydroxy-pravastatin-CoA [cytosol] => 3'-S-hydroxy-pravastatin-CoA [peroxisome] Closed in the default model.

152. beta oxidation of 3-S-hydroxy-pravastatin-CoA to tetranor-CoA in hepatocytes, peroxisomes (MAR12372), EC 1.3.3.6, 4.2.1.17, 1.1.1.35, 2.3.1.16
   2 CoA + 2 H2O + 2 NAD+ + O2 + 3'-S-hydroxy-pravastatin-CoA => 2 acetyl-CoA + 2 H+ + 2 H2O2 + 2 NADH + 3'-S-hydroxy-pravastatin-tetranor-CoA  (peroxisome)
   Genes: ACAA1 or EHHADH or HSD17B4 or ACOX1
   Evidence: PMID 1680649 Closed in the default model.

153. 3HPVSTETCOAitx (MAR12898)
   3'-S-hydroxy-pravastatin-tetranor-CoA [peroxisome] => 3'-S-hydroxy-pravastatin-tetranor-CoA [cytosol] Closed in the default model.

154. 3ISPVSitr (MAR12900)
   3-alpha-iso-pravastatin [endoplasmic reticulum] => 3-alpha-iso-pravastatin [cytosol] Closed in the default model.

155. efflux of 3-alpha-iso-pravastatin into bile (MAR12383)
   ATP [cytosol] + H2O [cytosol] + 3-alpha-iso-pravastatin [cytosol] => ADP [cytosol] + H+ [cytosol] + Pi [cytosol] + 3-alpha-iso-pravastatin [extracellular]
   Genes: ABCC2 or ABCB11 or ABCG2
   Evidence: PMID 16714062, 17177112 Closed in the default model.

156. uptake of 3-alpha-iso-pravastatin by hepatocytes (MAR12385)
   HCO3- [cytosol] + 3-alpha-iso-pravastatin [extracellular] => HCO3- [extracellular] + 3-alpha-iso-pravastatin [cytosol]
   Genes: SLCO1B1 or SLCO2B1
   Evidence: PMID 17177112 Closed in the default model.

157. 3-alpha-iso-pravastatin exit into portal blood (MAR12384)
   3-alpha-iso-pravastatin [cytosol] => 3-alpha-iso-pravastatin [extracellular]
   Evidence: PMID 11192473 Closed in the default model.

158. 3OHACMPitr (MAR12902)
   3-hydroxy-acetaminophen [cytosol] => 3-hydroxy-acetaminophen [endoplasmic reticulum] Closed in the default model.

159. 5OHFVSGLUitr (MAR12911)
   5-hydroxy-fluvastatin-glucuronide [cytosol] => 5-hydroxy-fluvastatin-glucuronide [endoplasmic reticulum] Closed in the default model.

160. 6CSMVitr (MAR12914)
   6'-beta-carboxy-simvastatin-lactone form [cytosol] <=> 6'-beta-carboxy-simvastatin-lactone form [endoplasmic reticulum]

161. 6HMSMVitr (MAR12917)
   6'-beta-hydroxy-methyl-simvastatin-lactone form [cytosol] <=> 6'-beta-hydroxy-methyl-simvastatin-lactone form [endoplasmic reticulum]

162. 6OHFVSitr (MAR12921)
   6-hydroxy-fluvastatin [cytosol] => 6-hydroxy-fluvastatin [endoplasmic reticulum] Closed in the default model.

163. 6OHFVSGLUitr (MAR12922)
   6-hydroxy-fluvastatin-glucuronide [cytosol] => 6-hydroxy-fluvastatin-glucuronide [endoplasmic reticulum] Closed in the default model.

164. AM1ACCSitr (MAR12929)
   AM1Ac (cyclosporine) [cytosol] => AM1Ac (cyclosporine) [endoplasmic reticulum] Closed in the default model.

165. AM1CGLCitr (MAR12933)
   AM1c-glucuronide (cyclosporine) [cytosol] => AM1c-glucuronide (cyclosporine) [endoplasmic reticulum] Closed in the default model.

166. CARIBUPGLU_Sitr (MAR12937)
   S-carboxy ibuprofen glucuronide [cytosol] => S-carboxy ibuprofen glucuronide [endoplasmic reticulum] Closed in the default model.

167. CRVSM31itr (MAR12942)
   cerivastatin-M31 [cytosol] => cerivastatin-M31 [endoplasmic reticulum] Closed in the default model.

168. DEOXFVSitx (MAR12944)
   deoxy-fluvastatin-dinor [cytosol] => deoxy-fluvastatin-dinor [peroxisome] Closed in the default model.

169. DESFVSitr (MAR12945)
   N-desisopropyl-fluvastatin [cytosol] => N-desisopropyl-fluvastatin [endoplasmic reticulum] Closed in the default model.

170. EPOXTACitr (MAR12947)
   31-O-Desmethyl,19-Hydroxy,37, 39-Epoxy-tacrolimus [cytosol] => 31-O-Desmethyl,19-Hydroxy,37, 39-Epoxy-tacrolimus [endoplasmic reticulum] Closed in the default model.

171. FVSTETitr (MAR12950)
   des-isopropyl-dihydro-fluvastatin-tetranor [cytosol] => des-isopropyl-dihydro-fluvastatin-tetranor [endoplasmic reticulum] Closed in the default model.

172. glucuronidation of des-isopropyl-dihydro-fluvastatin-tetranor (MAR12721)
   UDP-glucuronate + des-isopropyl-dihydro-fluvastatin-tetranor => H+ + UDP + des-isopropyl-dihydro-fluvastatin-tetranor-glucuronide  (endoplasmic reticulum)
   Evidence: PMID 8104114 Closed in the default model.

173. FVSTETGLUitr (MAR12951)
   des-isopropyl-dihydro-fluvastatin-tetranor-glucuronide [cytosol] => des-isopropyl-dihydro-fluvastatin-tetranor-glucuronide [endoplasmic reticulum] Closed in the default model.

174. GLC3MEACPitr (MAR12952)
   glucuronide-conjugate of 3-methoxy-acetaminophen [cytosol] => glucuronide-conjugate of 3-methoxy-acetaminophen [endoplasmic reticulum] Closed in the default model.

175. GTACMPitr (MAR12954)
   glucuronide-thiomethyl-acetaminophen conjugate [cytosol] => glucuronide-thiomethyl-acetaminophen conjugate [endoplasmic reticulum] Closed in the default model.

176. LSTN1GLUCitr (MAR12958)
   Losartan-N1-glucuronide [cytosol] => Losartan-N1-glucuronide [endoplasmic reticulum] Closed in the default model.

177. LSTNM1itr (MAR12960)
   Losartan-M1 [cytosol] => Losartan-M1 [endoplasmic reticulum] Closed in the default model.

178. LSTNM2itr (MAR12961)
   Losartan-M2 [cytosol] => Losartan-M2 [endoplasmic reticulum] Closed in the default model.

179. LSTNM4itr (MAR12962)
   Losartan-M4 (glucuronide derivative) [cytosol] => Losartan-M4 (glucuronide derivative) [endoplasmic reticulum] Closed in the default model.

180. LSTNM5itr (MAR12963)
   Losartan-M5 [cytosol] => Losartan-M5 [endoplasmic reticulum] Closed in the default model.

181. NDERSVitr (MAR12970)
   N-desmethyl-rosuvastatin [cytosol] => N-desmethyl-rosuvastatin [endoplasmic reticulum] Closed in the default model.

182. PTVSTM3itr (MAR12978)
   pitavastatin-M3 [cytosol] => pitavastatin-M3 [endoplasmic reticulum] Closed in the default model.

183. TMDM3itr (MAR12988)
   Torasemide-M3 [cytosol] => Torasemide-M3 [endoplasmic reticulum] Closed in the default model.

184. TMDM5itr (MAR12989)
   Torasemide-M5 [cytosol] => Torasemide-M5 [endoplasmic reticulum] Closed in the default model.

185. TSACMGLUCitr (MAR12990)
   thiomethyl-sulphoxide-acetaminophen-glucuronide [cytosol] => thiomethyl-sulphoxide-acetaminophen-glucuronide [endoplasmic reticulum] Closed in the default model.

186. H2O2itr (MAR13002)
   H2O2 [endoplasmic reticulum] => H2O2 [cytosol] Closed in the default model.

187. UDPRIBc (MAR13003)
   H2O + NAD+ + UDP-glucuronate => CO2 + NADH + udp-ribose  (cytosol) Closed in the default model.

188. PAPSitr (MAR13005)
   PAPS [endoplasmic reticulum] => PAPS [cytosol] Closed in the default model.

189. sulphation of acetaminophen in hepatocytes (MAR12468), EC 2.8.2.1
   PAPS + acetaminophen/paracetamol => H+ + PAP + sulphate-conjugate-acetaminophen  (cytosol)
   Genes: SULT1A1
   Evidence: PMID 2088871, 11535246, 9194521, 11215692 Closed in the default model.

190. efflux of acetaminophen-sulphate into hepatic vein (MAR12850)
   ATP [cytosol] + H2O [cytosol] + sulphate-conjugate-acetaminophen [cytosol] => ADP [cytosol] + H+ [cytosol] + Pi [cytosol] + sulphate-conjugate-acetaminophen [extracellular]
   Genes: ABCC3 or ABCC4
   Evidence: PMID 17640958 Closed in the default model.

191. conjugation of cyclosporine with sulphate for excretion in hepatocytes (MAR12552)
   PAPS + cyclosporine => H+ + PAP + cyclosporine-sulphate  (cytosol)
   Evidence: PMID 8361996 Closed in the default model.

192. efflux of cyclosporine-sulphate into bile (MAR12553)
   ATP [cytosol] + H2O [cytosol] + cyclosporine-sulphate [cytosol] => ADP [cytosol] + H+ [cytosol] + Pi [cytosol] + cyclosporine-sulphate [extracellular]
   Evidence: PMID 8361996, 8595701, 3276417, 1788988 Closed in the default model.

193. efflux of cyclosporine-sulphate into hepatic vein (MAR12554)
   cyclosporine-sulphate [cytosol] => cyclosporine-sulphate [extracellular]
   Evidence: PMID 8361996, 8595701, 3276417, 1788988 Closed in the default model.

194. sulphation of thiomethyl-acetaminophen conjugate in hepatocytes (MAR12848)
   PAPS + thiomethyl-conjugate-acetaminophen => H+ + PAP + sulphate-conjugate of thiomethyl-acetaminophen  (cytosol)
   Evidence: PMID 1026559 Closed in the default model.

195. efflux of sulphate-thiomethyl-acetaminophen conjugate into hepatic vein (MAR12849)
   ATP [cytosol] + H2O [cytosol] + sulphate-conjugate of thiomethyl-acetaminophen [cytosol] => ADP [cytosol] + H+ [cytosol] + Pi [cytosol] + sulphate-conjugate of thiomethyl-acetaminophen [extracellular]
   Evidence: PMID 1026559, 11215692 Closed in the default model.

196. sulphation of thiomethyl-sulphoxide-conjugate of acetaminophen in hepatocytes (MAR12874)
   PAPS + thiomethyl-sulphoxide-conjugate-acetaminophen => H+ + PAP + thiomethyl-sulphoxide-acetaminophen-sulphate  (cytosol)
   Evidence: PMID 1026559 Closed in the default model.

197. efflux of thiomethyl-sulphoxide-acetaminophen-sulphate into hepatic vein (MAR12875)
   ATP [cytosol] + H2O [cytosol] + thiomethyl-sulphoxide-acetaminophen-sulphate [cytosol] => ADP [cytosol] + H+ [cytosol] + Pi [cytosol] + thiomethyl-sulphoxide-acetaminophen-sulphate [extracellular]
   Evidence: PMID 1026559, 11215692 Closed in the default model.

198. oxidation of tacrolimus in hepatocytes (MAR12308), EC 1.14.13.-, 1.14.14.1
   H+ + NADPH + O2 + Tacrolimus => H2O + NADP+ + 12-HT or M-VI, 12-hydroxy tacrolimus  (endoplasmic reticulum)
   Genes: CYP3A5 or CYP3A4
   Evidence: PMID 16501005, 12190331, 7536652, 1382896, 17965516 Closed in the default model.

199. 12HTACRitr (MAR12876)
   12-HT or M-VI, 12-hydroxy tacrolimus [endoplasmic reticulum] => 12-HT or M-VI, 12-hydroxy tacrolimus [cytosol] Closed in the default model.

200. efflux of 12-hydroxy tacrolimus into intestinal lumen by ABC transporter (MAR12309)
   ATP [cytosol] + H2O [cytosol] + 12-HT or M-VI, 12-hydroxy tacrolimus [cytosol] => ADP [cytosol] + H+ [cytosol] + Pi [cytosol] + 12-HT or M-VI, 12-hydroxy tacrolimus [extracellular]
   Evidence: PMID 12190331 Closed in the default model.

201. exit of 12-hydroxy tacrolimus into portal blood (MAR12310)
   12-HT or M-VI, 12-hydroxy tacrolimus [cytosol] => 12-HT or M-VI, 12-hydroxy tacrolimus [extracellular]
   Evidence: PMID 12676880, 8732283, 12676880 Closed in the default model.

202. demethylation of 13-O-desmethyl-tacrolimus to 13,31-O-Didesmethyl-tacrolimus in hepatocytes (MAR12311)
   H+ + SAH + 13-O-desmethyl tacrolimus, 13-DMT or M-I => SAM + 13,31-O-Didesmethyl-tacrolimus  (endoplasmic reticulum)
   Evidence: PMID 12190331, 7536652, 17965516 Closed in the default model.

203. 13HTACRitr (MAR12877)
   13,31-O-Didesmethyl-tacrolimus [endoplasmic reticulum] => 13,31-O-Didesmethyl-tacrolimus [cytosol] Closed in the default model.

204. efflux of 13,31-O-Didesmethyl-tacrolimus into bile (MAR12313)
   ATP [cytosol] + H2O [cytosol] + 13,31-O-Didesmethyl-tacrolimus [cytosol] => ADP [cytosol] + H+ [cytosol] + Pi [cytosol] + 13,31-O-Didesmethyl-tacrolimus [extracellular]
   Evidence: PMID 10348790, 17965516, 12190331, 7534100 Closed in the default model.

205. exit of 13,31-O-Didesmethyl-tacrolimus into hepatic vein (MAR12314)
   13,31-O-Didesmethyl-tacrolimus [cytosol] => 13,31-O-Didesmethyl-tacrolimus [extracellular]
   Evidence: PMID 10348790, 17965516, 12190331, 7534100 Closed in the default model.

206. demethylation of 31-O-desmethyl-tacrolimus to 13,31-O-Didesmethyl-tacrolimus in hepatocytes (MAR12312)
   H+ + SAH + 31-DMT or M-II, 31-O-desmethyl tacrolimus => SAM + 13,31-O-Didesmethyl-tacrolimus  (endoplasmic reticulum)
   Evidence: PMID 12190331, 7536652, 17965516 Closed in the default model.

207. demthylation of tacrolimus to 13-O-desmethyl tacrolimus in hepatocytes (MAR12315)
   H+ + SAH + Tacrolimus => SAM + 13-O-desmethyl tacrolimus, 13-DMT or M-I  (endoplasmic reticulum)
   Evidence: PMID 16501005, 12190331, 7536652, 1382896 Closed in the default model.

208. demthylation of 13-O-desmethyl tacrolimus to 13,15-O-didesmethyl tacrolimus in hepatocytes (MAR12322)
   H+ + SAH + 13-O-desmethyl tacrolimus, 13-DMT or M-I => SAM + 13,15-O-didesmethyl tacrolimus  (endoplasmic reticulum)
   Evidence: PMID 16501005, 12190331, 7536652, 1382896 Closed in the default model.

209. 1513TACRitr (MAR12879)
   13,15-O-didesmethyl tacrolimus [endoplasmic reticulum] => 13,15-O-didesmethyl tacrolimus [cytosol] Closed in the default model.

210. efflux of 13,15-O-didesmethyl tacrolimus into intestinal lumen by ABC transporter (MAR12323)
   ATP [cytosol] + H2O [cytosol] + 13,15-O-didesmethyl tacrolimus [cytosol] => ADP [cytosol] + H+ [cytosol] + Pi [cytosol] + 13,15-O-didesmethyl tacrolimus [extracellular]
   Evidence: PMID 12190331 Closed in the default model.

211. exit of 13,15-O-didesmethyl tacrolimus into portal blood (MAR12324)
   13,15-O-didesmethyl tacrolimus [cytosol] => 13,15-O-didesmethyl tacrolimus [extracellular]
   Evidence: PMID 12676880, 8732283, 12676880 Closed in the default model.

212. 13DMTitr (MAR13007)
   13-O-desmethyl tacrolimus, 13-DMT or M-I [endoplasmic reticulum] => 13-O-desmethyl tacrolimus, 13-DMT or M-I [cytosol] Closed in the default model.

213. efflux of 13-O-desmethyl tacrolimus into intestinal lumen by ABC transporter (MAR12316)
   ATP [cytosol] + H2O [cytosol] + 13-O-desmethyl tacrolimus, 13-DMT or M-I [cytosol] => ADP [cytosol] + H+ [cytosol] + Pi [cytosol] + 13-O-desmethyl tacrolimus, 13-DMT or M-I [extracellular]
   Evidence: PMID 12190331 Closed in the default model.

214. exit of 13-O-desmethyl tacrolimus into portal blood (MAR12317)
   13-O-desmethyl tacrolimus, 13-DMT or M-I [cytosol] => 13-O-desmethyl tacrolimus, 13-DMT or M-I [extracellular]
   Evidence: PMID 12676880, 8732283, 12676880 Closed in the default model.

215. oxidation of 4-OH-midazolam to 1,4-Dihydroxy-midazolam in hepatocytes (MAR12318), EC 1.14.13.-, 1.14.14.1
   H+ + NADPH + O2 + 4-OH-midazolam => H2O + NADP+ + 1,4-Dihydroxy-midazolam  (endoplasmic reticulum)
   Genes: CYP3A5 or CYP3A4
   Evidence: PMID 8689807, 3196361, 8185679, 18256203, 17635335 Closed in the default model.

216. 14HMDZitr (MAR12878)
   1,4-Dihydroxy-midazolam [endoplasmic reticulum] => 1,4-Dihydroxy-midazolam [cytosol] Closed in the default model.

217. efflux of 1,4-Dihydroxy-midazolam into hepatic vein (MAR12320)
   1,4-Dihydroxy-midazolam [cytosol] => 1,4-Dihydroxy-midazolam [extracellular]
   Evidence: PMID 18256203, 7199324 Closed in the default model.

218. oxidation of 1-OH-midazolam to 1,4-Dihydroxy-midazolam in hepatocytes (MAR12319), EC 1.14.13.-, 1.14.14.1
   H+ + NADPH + O2 + 1'-OH-midazolam => H2O + NADP+ + 1,4-Dihydroxy-midazolam  (endoplasmic reticulum)
   Genes: CYP3A5 or CYP3A4
   Evidence: PMID 8689807, 3196361, 8185679, 18256203, 17635335 Closed in the default model.

219. demthylation of 15-O-desmethyl tacrolimus to 13,15-O-didesmethyl tacrolimus in hepatocytes (MAR12321)
   H+ + SAH + 15-DMT or M-III, 15-O-desmethyl tacrolimus => SAM + 13,15-O-didesmethyl tacrolimus  (endoplasmic reticulum)
   Evidence: PMID 12190331, 7536652, 17965516 Closed in the default model.

220. demethylation of 15-O-desmethyl tacrolimus to 15, 31-O-Didesmethyl-tacrolimus in hepatocytes (MAR12325)
   H+ + SAH + 15-DMT or M-III, 15-O-desmethyl tacrolimus => SAM + 15,31-O-Didesmethyl-tacrolimus  (endoplasmic reticulum)
   Evidence: PMID 12190331, 7536652, 17965516 Closed in the default model.

221. 1531TACRitr (MAR12880)
   15,31-O-Didesmethyl-tacrolimus [endoplasmic reticulum] => 15,31-O-Didesmethyl-tacrolimus [cytosol] Closed in the default model.

222. efflux of 15, 31-O-Didesmethyl-tacrolimus into bile (MAR12326)
   ATP [cytosol] + H2O [cytosol] + 15,31-O-Didesmethyl-tacrolimus [cytosol] => ADP [cytosol] + H+ [cytosol] + Pi [cytosol] + 15,31-O-Didesmethyl-tacrolimus [extracellular]
   Evidence: PMID 10348790, 17965516, 12190331, 7534100 Closed in the default model.

223. exit of 15, 31-O-Didesmethyl-tacrolimus into hepatic vein (MAR12327)
   15,31-O-Didesmethyl-tacrolimus [cytosol] => 15,31-O-Didesmethyl-tacrolimus [extracellular]
   Evidence: PMID 10348790, 17965516, 12190331, 7534100 Closed in the default model.

224. demethylation of 31-O-desmethyl tacrolimus to 15, 31-O-Didesmethyl-tacrolimus in hepatocytes (MAR12328)
   H+ + SAH + 31-DMT or M-II, 31-O-desmethyl tacrolimus => SAM + 15,31-O-Didesmethyl-tacrolimus  (endoplasmic reticulum)
   Evidence: PMID 12190331, 7536652, 17965516 Closed in the default model.

225. demethylation of tacrolimus to 15-O-desmethyl tacrolimus in hepatocytes (MAR12329)
   H+ + SAH + Tacrolimus => SAM + 15-DMT or M-III, 15-O-desmethyl tacrolimus  (endoplasmic reticulum)
   Evidence: PMID 16501005, 12190331, 7536652, 1382896 Closed in the default model.

226. 15DMTitr (MAR13008)
   15-DMT or M-III, 15-O-desmethyl tacrolimus [endoplasmic reticulum] => 15-DMT or M-III, 15-O-desmethyl tacrolimus [cytosol] Closed in the default model.

227. efflux of 15-O-desmethyl tacrolimus into intestinal lumen by ABC transporter (MAR12330)
   ATP [cytosol] + H2O [cytosol] + 15-DMT or M-III, 15-O-desmethyl tacrolimus [cytosol] => ADP [cytosol] + H+ [cytosol] + Pi [cytosol] + 15-DMT or M-III, 15-O-desmethyl tacrolimus [extracellular]
   Evidence: PMID 12190331 Closed in the default model.

228. exit of 15-O-desmethyl tacrolimus into portal blood (MAR12331)
   15-DMT or M-III, 15-O-desmethyl tacrolimus [cytosol] => 15-DMT or M-III, 15-O-desmethyl tacrolimus [extracellular]
   Evidence: PMID 12676880, 8732283, 12676880 Closed in the default model.

229. glucuronidation of 1-OH-midazolam in enterocytes (MAR12335)
   UDP-glucuronate + 1'-OH-midazolam => H+ + UDP + 1'-OH-midazolam-glucuronide  (endoplasmic reticulum)
   Genes: UGT2B4 or UGT2B7 or UGT1A4
   Evidence: PMID 17998299 Closed in the default model.

230. 1HMDGLUCitr (MAR12883)
   1'-OH-midazolam-glucuronide [endoplasmic reticulum] => 1'-OH-midazolam-glucuronide [cytosol] Closed in the default model.

231. oxidation of midazolam to 1-OH-midazolam in hepatocytes (MAR12337), EC 1.14.13.-, 1.14.14.1
   H+ + NADPH + O2 + Midazolam => H2O + NADP+ + 1'-OH-midazolam  (endoplasmic reticulum)
   Genes: CYP3A5 or CYP3A4
   Evidence: PMID 8689807, 3196361, 8185679, 18256203, 17635335 Closed in the default model.

232. 1OHMDZitr (MAR12997)
   1'-OH-midazolam [endoplasmic reticulum] => 1'-OH-midazolam [cytosol] Closed in the default model.

233. efflux of 1-OH-midazolam into portal blood (MAR12338)
   1'-OH-midazolam [cytosol] => 1'-OH-midazolam [extracellular]
   Evidence: PMID 17498391 Closed in the default model.

234. conversion of 2-hydroxy-atorvastatin-acid to its lactone form in hepatocytes (MAR12339)
   ATP + 2-hydroxy-atorvastatin-acid / ortho-hydroxy-atorvastatin acid => AMP + PPi + 2-hydroxy-atorvastatin-lactone / ortho-hydroxy-atorvastatin lactone  (cytosol)
   Evidence: PMID 11038166, 14531725, 11950779

235. conversion of 2-hydroxy-atorvastatin-lactone to its acid form in hepatocytes (MAR12343), EC 3.1.1.2
   H2O + 2-hydroxy-atorvastatin-lactone / ortho-hydroxy-atorvastatin lactone => H+ + 2-hydroxy-atorvastatin-acid / ortho-hydroxy-atorvastatin acid  (cytosol)
   Genes: PON3
   Evidence: PMID 11038166, 14531725, 11950779

236. efflux of 2-hydroxy-atorvastatin-acid into bile (MAR12344)
   ATP [cytosol] + H2O [cytosol] + 2-hydroxy-atorvastatin-acid / ortho-hydroxy-atorvastatin acid [cytosol] => ADP [cytosol] + H+ [cytosol] + Pi [cytosol] + 2-hydroxy-atorvastatin-acid / ortho-hydroxy-atorvastatin acid [extracellular]
   Genes: ABCC2 or ABCB1
   Evidence: PMID 17470524, 16258024 Closed in the default model.

237. uptake of 2-hydroxy-atorvastatin-acid into hepatocytes (MAR12346)
   HCO3- [cytosol] + 2-hydroxy-atorvastatin-acid / ortho-hydroxy-atorvastatin acid [extracellular] => HCO3- [extracellular] + 2-hydroxy-atorvastatin-acid / ortho-hydroxy-atorvastatin acid [cytosol]
   Genes: SLCO1B1 or SLCO2B1 Closed in the default model.

238. efflux of 2-hydroxy-atorvastatin-acid into portal blood (MAR12345)
   2-hydroxy-atorvastatin-acid / ortho-hydroxy-atorvastatin acid [cytosol] => 2-hydroxy-atorvastatin-acid / ortho-hydroxy-atorvastatin acid [extracellular]
   Evidence: PMID 14531725, 9804052, 12036392, 18720283 Closed in the default model.

239. efflux of 2-hydroxy-atorvastatin-lactone into bile (MAR12350)
   ATP [cytosol] + H2O [cytosol] + 2-hydroxy-atorvastatin-lactone / ortho-hydroxy-atorvastatin lactone [cytosol] => ADP [cytosol] + H+ [cytosol] + Pi [cytosol] + 2-hydroxy-atorvastatin-lactone / ortho-hydroxy-atorvastatin lactone [extracellular]
   Genes: ABCC2 or ABCB1
   Evidence: PMID 17470524, 16258024 Closed in the default model.

240. uptake of 2-hydroxy-atorvastatin-lactone into hepatocytes (MAR12352)
   HCO3- [cytosol] + 2-hydroxy-atorvastatin-lactone / ortho-hydroxy-atorvastatin lactone [extracellular] => HCO3- [extracellular] + 2-hydroxy-atorvastatin-lactone / ortho-hydroxy-atorvastatin lactone [cytosol]
   Genes: SLCO1B1 or SLCO2B1 Closed in the default model.

241. efflux of 2-hydroxy-atorvastatin-lactone into portal blood (MAR12351)
   2-hydroxy-atorvastatin-lactone / ortho-hydroxy-atorvastatin lactone [cytosol] => 2-hydroxy-atorvastatin-lactone / ortho-hydroxy-atorvastatin lactone [extracellular]
   Evidence: PMID 14531725, 9804052, 12036392, 18720283 Closed in the default model.

242. glucuronidation of 2-hydroxy-atorvastatin-acid in hepatocytes (MAR12340), EC 2.4.1.17
   UDP-glucuronate + 2-hydroxy-atorvastatin-acid / ortho-hydroxy-atorvastatin acid => UDP + 2-hydroxy-atorvastatin-acyl-glucuronide  (endoplasmic reticulum)
   Genes: UGT1A3 or UGT1A4
   Evidence: PMID 17470524, 16258024 Closed in the default model.

243. 2HATVACIDGLUCitr (MAR12884)
   2-hydroxy-atorvastatin-acyl-glucuronide [endoplasmic reticulum] => 2-hydroxy-atorvastatin-acyl-glucuronide [cytosol] Closed in the default model.

244. efflux of 2-hydroxy-atorvastatin-acyl-glucuronide into bile (MAR12341)
   ATP [cytosol] + H2O [cytosol] + 2-hydroxy-atorvastatin-acyl-glucuronide [cytosol] => ADP [cytosol] + H+ [cytosol] + Pi [cytosol] + 2-hydroxy-atorvastatin-acyl-glucuronide [extracellular]
   Genes: ABCC2 or ABCB1
   Evidence: PMID 17470524, 16258024 Closed in the default model.

245. oxidation of atorvastatin acid to 2-hydroxy-atorvastatin-acid in hepatocytes (MAR12342), EC 1.14.13.-, 1.14.14.1
   H+ + NADPH + O2 + atorvastatin-acid => H2O + NADP+ + 2-hydroxy-atorvastatin-acid / ortho-hydroxy-atorvastatin acid  (endoplasmic reticulum)
   Genes: CYP3A5 or CYP2C8 or CYP3A4
   Evidence: PMID 14531725, 9804052, 12036392, 15998357, 16388406, 18720283 Closed in the default model.

246. 2HATVACIDitr (MAR13026)
   2-hydroxy-atorvastatin-acid / ortho-hydroxy-atorvastatin acid [endoplasmic reticulum] => 2-hydroxy-atorvastatin-acid / ortho-hydroxy-atorvastatin acid [cytosol] Closed in the default model.

247. glucuronidation of 2-hydroxy-atorvastatin-lactone in hepatocytes (MAR12347), EC 2.4.1.17
   UDP-glucuronate + 2-hydroxy-atorvastatin-lactone / ortho-hydroxy-atorvastatin lactone => H+ + UDP + 2-hydroxy-atorvastatin-lactone-glucuronide  (endoplasmic reticulum)
   Genes: UGT1A3 or UGT1A4
   Evidence: PMID 17470524, 16258024 Closed in the default model.

248. 2HATVLACGLUCitr (MAR12885)
   2-hydroxy-atorvastatin-lactone-glucuronide [endoplasmic reticulum] => 2-hydroxy-atorvastatin-lactone-glucuronide [cytosol] Closed in the default model.

249. efflux of 2-hydroxy-atorvastatin-lactone-glucuronide into bile (MAR12348)
   ATP [cytosol] + H2O [cytosol] + 2-hydroxy-atorvastatin-lactone-glucuronide [cytosol] => ADP [cytosol] + H+ [cytosol] + Pi [cytosol] + 2-hydroxy-atorvastatin-lactone-glucuronide [extracellular]
   Genes: ABCC2 or ABCB1
   Evidence: PMID 17470524, 16258024 Closed in the default model.

250. oxidation of atorvastatin lactone to 2-hydroxy-atorvastatin-lactone in hepatocytes (MAR12349), EC 1.14.13.-, 1.14.14.1
   H+ + NADPH + O2 + atorvastatin-lactone => H2O + NADP+ + 2-hydroxy-atorvastatin-lactone / ortho-hydroxy-atorvastatin lactone  (endoplasmic reticulum)
   Genes: CYP3A5 or CYP3A4
   Evidence: PMID 14531725, 9804052, 12036392, 15998357, 16388406, 18720283 Closed in the default model.

251. demethylation of tacrolimus to 31-O-desmethyl tacrolimus in hepatocytes (MAR12357)
   H+ + SAH + Tacrolimus => SAM + 31-DMT or M-II, 31-O-desmethyl tacrolimus  (endoplasmic reticulum)
   Evidence: PMID 16501005, 12190331, 7536652, 1382896 Closed in the default model.

252. 31DMTitr (MAR13011)
   31-DMT or M-II, 31-O-desmethyl tacrolimus [endoplasmic reticulum] => 31-DMT or M-II, 31-O-desmethyl tacrolimus [cytosol] Closed in the default model.

253. efflux of 31-O-desmethyl tacrolimus into intestinal lumen by ABC transporter (MAR12358)
   ATP [cytosol] + H2O [cytosol] + 31-DMT or M-II, 31-O-desmethyl tacrolimus [cytosol] => ADP [cytosol] + H+ [cytosol] + Pi [cytosol] + 31-DMT or M-II, 31-O-desmethyl tacrolimus [extracellular]
   Evidence: PMID 12190331 Closed in the default model.

254. exit of 31-O-desmethyl tacrolimus into portal blood (MAR12359)
   31-DMT or M-II, 31-O-desmethyl tacrolimus [cytosol] => 31-DMT or M-II, 31-O-desmethyl tacrolimus [extracellular]
   Evidence: PMID 12676880, 8732283, 12676880 Closed in the default model.

255. conversion of pravastatin to 3-alpha-5-beta-dihydroxy pravastatin in entercoytes (MAR12360), EC 1.14.13.-
   H+ + 2 NADPH + 2 O2 + pravastatin => 2 H2O + 2 NADP+ + 3'-alpha,5'beta-dihydroxy-pravastatin / 3'-alpha5'beta6'beta-trihydroxy pravastatin  (endoplasmic reticulum)
   Genes: CYP3A4
   Evidence: PMID 9929499, 1680649, 9804052, 11192473 Closed in the default model.

256. 35DHPVSitr (MAR12889)
   3'-alpha,5'beta-dihydroxy-pravastatin / 3'-alpha5'beta6'beta-trihydroxy pravastatin [endoplasmic reticulum] => 3'-alpha,5'beta-dihydroxy-pravastatin / 3'-alpha5'beta6'beta-trihydroxy pravastatin [cytosol] Closed in the default model.

257. 3-alpha-5-beta-dihydroxy pravastatin exit into portal blood (MAR12361)
   3'-alpha,5'beta-dihydroxy-pravastatin / 3'-alpha5'beta6'beta-trihydroxy pravastatin [cytosol] => 3'-alpha,5'beta-dihydroxy-pravastatin / 3'-alpha5'beta6'beta-trihydroxy pravastatin [extracellular]
   Evidence: PMID 11192473 Closed in the default model.

258. uptake of 3-alpha-5-beta-dihydroxy pravastatin by hepatocytes (MAR12362)
   HCO3- [cytosol] + 3'-alpha,5'beta-dihydroxy-pravastatin / 3'-alpha5'beta6'beta-trihydroxy pravastatin [extracellular] => HCO3- [extracellular] + 3'-alpha,5'beta-dihydroxy-pravastatin / 3'-alpha5'beta6'beta-trihydroxy pravastatin [cytosol]
   Genes: SLCO1B1 or SLCO2B1
   Evidence: PMID 17177112 Closed in the default model.

259. formation of 3,5-dihydrodoil simvastatin (MAR12363), EC 1.14.13.-, 1.14.14.1
   H+ + NADPH + O2 + simvastatin lactone form => NADP+ + 3',5'-dihydrodiol-simvastatin-lactone form  (endoplasmic reticulum)
   Genes: CYP2D6 or CYP3A5 or CYP2C8 or CYP3A4
   Evidence: PMID 9321523 Closed in the default model.

260. 35DSMVitr (MAR12890)
   3',5'-dihydrodiol-simvastatin-lactone form [endoplasmic reticulum] => 3',5'-dihydrodiol-simvastatin-lactone form [cytosol] Closed in the default model.

261. efflux of 3,5-dihydrodiol-simvastatin-lactone form into bile (MAR12364)
   ATP [cytosol] + H2O [cytosol] + 3',5'-dihydrodiol-simvastatin-lactone form [cytosol] => ADP [cytosol] + H+ [cytosol] + Pi [cytosol] + 3',5'-dihydrodiol-simvastatin-lactone form [extracellular] Closed in the default model.

262. conversion of 3-hydroxy-lovastatin lactone to acid form (MAR12369), EC 3.1.1.2
   H2O + 3''-hydroxy-lovastatin lactone form => H+ + 3''-hydroxy-lovastatin acid form  (cytosol)
   Genes: PON3
   Evidence: PMID 1929403

263. release of 3-hydroxy-lovastatin acid form into bile (MAR12370)
   ATP [cytosol] + H2O [cytosol] + 3''-hydroxy-lovastatin acid form [cytosol] => ADP [cytosol] + H+ [cytosol] + Pi [cytosol] + 3''-hydroxy-lovastatin acid form [extracellular]
   Evidence: PMID 1929403

264. oxidation of pravastatin to 3-hydroxy pravastatin in hepatocytes (MAR12375), EC 1.14.13.-, 1.14.13.30
   H+ + NADPH + O2 + pravastatin => H2O + NADP+ + 3'-S-hydroxy-pravastatin  (endoplasmic reticulum)
   Genes: CYP3A4 or CYP4F2 or CYP4F3
   Evidence: PMID 9929499, 1680649, 9804052, 11192473 Closed in the default model.

265. 3HPVSitr (MAR12894)
   3'-S-hydroxy-pravastatin [endoplasmic reticulum] => 3'-S-hydroxy-pravastatin [cytosol] Closed in the default model.

266. efflux of 3-S-hydroxy-pravastatin into bile (MAR12376)
   ATP [cytosol] + H2O [cytosol] + 3'-S-hydroxy-pravastatin [cytosol] => ADP [cytosol] + H+ [cytosol] + Pi [cytosol] + 3'-S-hydroxy-pravastatin [extracellular]
   Genes: ABCC2 or ABCB11 or ABCG2
   Evidence: PMID 16714062, 17177112 Closed in the default model.

267. 3-hydroxy pravastatin exit into portal blood (MAR12377)
   3'-S-hydroxy-pravastatin [cytosol] <=> 3'-S-hydroxy-pravastatin [extracellular]
   Evidence: PMID 11192473

268. uptake of 3-hydroxy pravastatin by hepatocytes (MAR12378)
   HCO3- [cytosol] + 3'-S-hydroxy-pravastatin [extracellular] => HCO3- [extracellular] + 3'-S-hydroxy-pravastatin [cytosol]
   Genes: SLCO1B1 or SLCO2B1
   Evidence: PMID 17177112 Closed in the default model.

269. 3HPVSCOAhc (MAR12991)
   ATP + CoA + 3'-S-hydroxy-pravastatin => AMP + PPi + 3'-S-hydroxy-pravastatin-CoA  (cytosol)

270. conversion of 3-hydroxy simvastatin lactone to acid form (MAR12379), EC 3.1.1.2
   H2O + 3'-hydroxy-simvastatin-lactone form => H+ + 3'-hydroxy-simvastatin-acid form  (cytosol)
   Genes: PON3
   Evidence: PMID 1976071, 9321523

271. efflux of 3-hydroxy-simvastatin-acid form into bile (MAR12380)
   ATP [cytosol] + H2O [cytosol] + 3'-hydroxy-simvastatin-acid form [cytosol] => ADP [cytosol] + H+ [cytosol] + Pi [cytosol] + 3'-hydroxy-simvastatin-acid form [extracellular]

272. acid catalyzed rearrangement of 6-beta-hydroxy-simvastatin to 3-hydroxy simvastatin (MAR12381), EC 1.14.13.-, 1.14.14.1
   6'-beta-hydroxy simvastatin lactone => 3'-hydroxy-simvastatin-lactone form  (endoplasmic reticulum)
   Genes: CYP2D6 or CYP3A5 or CYP2C8 or CYP3A4
   Evidence: PMID 9321523, 9804052, 1976071, 1971563, 15998357, 9217719, 16388406

273. 3HSMVitr (MAR12899)
   3'-hydroxy-simvastatin-lactone form [endoplasmic reticulum] <=> 3'-hydroxy-simvastatin-lactone form [cytosol]

274. isomerization of pravastatin to 3-alpha-iso-pravastatin in hepatocytes (MAR12382)
   pravastatin => 3-alpha-iso-pravastatin  (cytosol)
   Evidence: PMID 9929499, 1680649, 11192473, 9804052 Closed in the default model.

275. oxidation of acetaminophen to 3-OH-acetaminophen in hepatocytes (MAR12387), EC 1.14.13.-
   H+ + NADPH + O2 + acetaminophen/paracetamol => H2O + NADP+ + 3-hydroxy-acetaminophen  (endoplasmic reticulum)
   Genes: CYP2E1 or CYP2A6
   Evidence: PMID 11095574 Closed in the default model.

276. excretion of 4-beta-OH-gliclazide into bile (MAR12389)
   ATP [cytosol] + H2O [cytosol] + 4-beta-OH-gliclazide [cytosol] => ADP [cytosol] + H+ [cytosol] + Pi [cytosol] + 4-beta-OH-gliclazide [extracellular]
   Evidence: PMID 1794262 Closed in the default model.

277. oxidation of gliclazide to 4-beta-OH-gliclazide in hepatocytes (MAR12390)
   H+ + NADPH + O2 + Gliclazide => H2O + NADP+ + 4-beta-OH-gliclazide  (endoplasmic reticulum)
   Evidence: PMID 18204476, 1794262, 17517049, 8825191, 3984386 Closed in the default model.

278. 4BHGLZitr (MAR12903)
   4-beta-OH-gliclazide [endoplasmic reticulum] => 4-beta-OH-gliclazide [cytosol] Closed in the default model.

279. excretion of 4-beta-OH-gliclazide into hepatic vein (MAR12391)
   4-beta-OH-gliclazide [cytosol] => 4-beta-OH-gliclazide [extracellular]
   Evidence: PMID 8825191 Closed in the default model.

280. oxidation of atorvastatin acid to 4-hydroxy-atorvastatin-acid in hepatocytes (MAR12392), EC 1.14.13.-, 1.14.14.1
   H+ + NADPH + O2 + atorvastatin-acid => H2O + NADP+ + 4-hydroxy-atorvastatin-acid / para-hydroxy-atorvastatin acid  (endoplasmic reticulum)
   Genes: CYP3A5 or CYP2C8 or CYP3A4
   Evidence: PMID 14531725, 9804052, 12036392, 15998357, 16388406, 18720283 Closed in the default model.

281. 4HATVACIDitr (MAR12904)
   4-hydroxy-atorvastatin-acid / para-hydroxy-atorvastatin acid [endoplasmic reticulum] => 4-hydroxy-atorvastatin-acid / para-hydroxy-atorvastatin acid [cytosol] Closed in the default model.

282. efflux of 4-hydroxy-atorvastatin-acid into bile (MAR12394)
   ATP [cytosol] + H2O [cytosol] + 4-hydroxy-atorvastatin-acid / para-hydroxy-atorvastatin acid [cytosol] => ADP [cytosol] + H+ [cytosol] + Pi [cytosol] + 4-hydroxy-atorvastatin-acid / para-hydroxy-atorvastatin acid [extracellular]
   Genes: ABCC2 or ABCB1
   Evidence: PMID 17470524, 16258024 Closed in the default model.

283. uptake of 4-hydroxy-atorvastatin-acid into hepatocytes (MAR12396)
   HCO3- [cytosol] + 4-hydroxy-atorvastatin-acid / para-hydroxy-atorvastatin acid [extracellular] => HCO3- [extracellular] + 4-hydroxy-atorvastatin-acid / para-hydroxy-atorvastatin acid [cytosol]
   Genes: SLCO1B1 or SLCO2B1 Closed in the default model.

284. efflux of 4-hydroxy-atorvastatin-acid into portal blood (MAR12395)
   4-hydroxy-atorvastatin-acid / para-hydroxy-atorvastatin acid [cytosol] => 4-hydroxy-atorvastatin-acid / para-hydroxy-atorvastatin acid [extracellular]
   Evidence: PMID 14531725, 9804052, 12036392, 18720283 Closed in the default model.

285. conversion of 4-hydroxy-atorvastatin-lactone to its acid form in hepatocytes (MAR12398)
   ATP + 4-hydroxy-atorvastatin-acid / para-hydroxy-atorvastatin acid => AMP + PPi + 4-hydroxy-atorvastatin-lactone / para-hydroxy-atorvastatin lactone  (cytosol)
   Evidence: PMID 11038166, 14531725, 11950779